One subsystem of KBase model GCF_000024945.1, a genome-scale metabolic model of Veillonella parvula DSM 2008: 12 reactions and 14 genes.
The model file names no subsystems; reactions are grouped by the subsystem or pathway that their identifiers have in BiGG, VMH, KEGG or MetaCyc, so a group may be only a fragment of its pathway.

reaction | equation | compartment | EC | gene rule | PMID
dihydrolipoylprotein:NAD+ oxidoreductase | NAD + Dihydrolipolprotein ⇌ NADH + H+ + Lipoylprotein | cytosol | 1.8.1.4 | VPAR_RS02365 | -
ATP:L-aspartate 4-phosphotransferase | ATP + L-Aspartate ⇌ ADP + 4-Phospho-L-aspartate | cytosol | 2.7.2.4 | VPAR_RS05695 | -
L-Aspartate-4-semialdehyde:NADP+ oxidoreductase (phosphorylating) | NADPH + H+ + 4-Phospho-L-aspartate → NADP + Phosphate + L-Aspartate4-semialdehyde | cytosol | 1.2.1.11 | VPAR_RS04705 | -
L-Homoserine:NAD+ oxidoreductase | NAD + L-Homoserine ⇌ NADH + H+ + L-Aspartate4-semialdehyde | cytosol | 1.1.1.3 | VPAR_RS04555 | -
L-Homoserine:NADP+ oxidoreductase | NADP + L-Homoserine ⇌ NADPH + H+ + L-Aspartate4-semialdehyde | cytosol | 1.1.1.3 | VPAR_RS04555 | -
5,10-Methylenetetrahydrofolate:glycine hydroxymethyltransferase | H2O + Glycine + 5-10-Methylenetetrahydrofolate ⇌ L-Serine + Tetrahydrofolate | cytosol | 2.1.2.1 | VPAR_RS05530 | -
L-serine ammonia-lyase | L-Serine ⇌ NH3 + Pyruvate | cytosol | 4.2.1.13, 4.3.1.17, 4.3.1.19 | VPAR_RS07785 and VPAR_RS07780 | -
L-serine hydro-lyase [adding 1-C-(indol-3-yl)glycerol 3-phosphate; L-tryptophan and glyceraldehyde-3-phosphate-forming] | L-Serine + Indoleglycerol phosphate → H2O + L-Tryptophan + Glyceraldehyde3-phosphate | cytosol | 4.2.1.20 | VPAR_RS00815 and VPAR_RS00820 | -
ATP:L-homoserine O-phosphotransferase | ATP + L-Homoserine ⇌ ADP + H+ + O-Phospho-L-homoserine | cytosol | 2.7.1.39 | VPAR_RS04560 | -
O-phospho-L-homoserine phosphate-lyase (adding water;L-threonine-forming) | H2O + O-Phospho-L-homoserine → Phosphate + L-Threonine | cytosol | 4.2.3.1, 4.2.99.2 | VPAR_RS06465 | -
L-threonine ammonia-lyase (2-oxobutanoate-forming) | L-Threonine → NH3 + 2-Oxobutyrate | cytosol | 4.3.1.19 | VPAR_RS07305 | -
3-Phospho-D-glycerate:NAD+ 2-oxidoreductase | NAD + 3-Phosphoglycerate ⇌ NADH + H+ + 3-Phosphonooxypyruvate | cytosol | 1.1.1.95 | VPAR_RS01250 and VPAR_RS06445 | -

Subsystem: Glycine, serine and threonine metabolism